Lactobacillus paracasei strain TK1501 (Tjmoutinho/Lactobacillus): Streptomycin biosynthesis
Organism: Lacticaseibacillus paracasei
5 reactions and 6 genes.
The model file names no subsystems; reactions are grouped by the subsystem or pathway that their identifiers have in BiGG, VMH, KEGG or MetaCyc, so a group may be only a fragment of its pathway.

1. dTDPglucose 4,6-hydro-lyase, EC 4.2.1.46
   dTDPglucose → H2O + dTDP-4-oxo-6-deoxy-D-glucose  (cytosol)
   Genes: 1597_._127_._peg_._2011 or 1597_._127_._peg_._2017

2. 1D-myo-Inositol 3-phosphate phosphohydrolase, EC 3.1.3.25
   H2O + Inositol 3-phosphate → Phosphate + L-Inositol  (cytosol)
   Genes: 1597_._127_._peg_._1315

3. myo-Inositol:NAD+ 2-oxidoreductase, EC 1.1.1.18
   NAD + L-Inositol ⇌ NADH + H+ + 2-Inosose  (cytosol)
   Genes: 1597_._127_._peg_._266

4. ATP:streptomycin 6-phosphotransferase, EC 2.7.1.72
   ATP + Streptomycin ⇌ ADP + Streptomycin 6-phosphate  (cytosol)
   Genes: 1597_._127_._peg_._1206

5. ATP:D-glucose 6-phosphotransferase, EC 2.7.1.1, 2.7.1.2
   ATP + D-Glucose ⇌ ADP + H+ + D-glucose-6-phosphate  (cytosol)
   Genes: 1597_._127_._peg_._1668